A KEGG organism pathway
Organism: Streptomyces sp. YIM 121038 (Prokaryotes > Bacteria > Actinomycetota > Streptomyces)
Genes are placed on KEGG's reference pathway by orthology. The organism may not use every step.

Reactions
- Anthranilate => Anthraniloyl-CoA. ATP + Anthranilate + CoA <=> AMP + Diphosphate + Anthraniloyl-CoA (R00982, EC 6.2.1.32). Catalysed by 2-aminobenzoate-CoA ligase: bclA (C9F11_30450).
- Anthraniloyl-CoA => 2-Amino-5-oxocyclohex-1-enecarbonyl-CoA. Anthraniloyl-CoA + Oxygen + 2 NADH + 2 H+ <=> 2-Amino-5-oxocyclohex-1-enecarbonyl-CoA + H2O + 2 NAD+ (R03998, EC 1.14.13.40). Catalysed by anthraniloyl-CoA monooxygenase: namA1 (C9F11_30440).
- Anthraniloyl-CoA => 2-Amino-5-oxocyclohex-1-enecarbonyl-CoA. Anthraniloyl-CoA + Oxygen + 2 NADPH + 2 H+ <=> 2-Amino-5-oxocyclohex-1-enecarbonyl-CoA + H2O + 2 NADP+ (R03999, EC 1.14.13.40). Catalysed by anthraniloyl-CoA monooxygenase: namA1.
- Benzoyl phosphate => Benzoate. Benzoyl phosphate + H2O <=> Benzoate + Orthophosphate (R01421, EC 3.6.1.7). Catalysed by acylphosphatase: acyP (C9F11_29015).
- Benzoate => Benzoyl-CoA. ATP + Benzoate + CoA <=> AMP + Diphosphate + Benzoyl-CoA (R01422, EC 6.2.1.25). Catalysed by benzoate-CoA ligase: C9F11_00345, C9F11_42335.
- 4-Hydroxyphenylglyoxylate => 4-Hydroxybenzaldehyde. 4-Hydroxyphenylglyoxylate <=> 4-Hydroxybenzaldehyde + CO2 (R02672, EC 4.1.1.7). Catalysed by benzoylformate decarboxylase: mdlC1 (C9F11_00465), mdlC2 (C9F11_42215).
- Parathion => Paraoxon. Parathion + [Reduced NADPH---hemoprotein reductase] + Oxygen <=> Paraoxon + [Oxidized NADPH---hemoprotein reductase] + Sulfur + H2O (R05259, EC 1.14.14.1). Catalysed by cytochrome P450 / NADPH-cytochrome P450 reductase: C9F11_40740.
- alpha-Oxo-benzeneacetic acid => Benzaldehyde. alpha-Oxo-benzeneacetic acid <=> Benzaldehyde + CO2 (R01764, EC 4.1.1.7). Catalysed by benzoylformate decarboxylase: mdlC1, mdlC2.
- Phenol => 4-Hydroxybenzoate. 4-Hydroxybenzoate <=> Phenol + CO2 (R01238, EC 4.1.1.61). Catalysed by flavin prenyltransferase: C9F11_23860.
- Crotonoyl-CoA => (S)-3-Hydroxybutanoyl-CoA. (S)-3-Hydroxybutanoyl-CoA <=> Crotonoyl-CoA + H2O (R03026, EC 4.2.1.17). Catalysed by enoyl-CoA hydratase: echA2 (C9F11_28280), echA5 (C9F11_36835).
- Benzamide => Benzoate. Benzamide + H2O <=> Benzoate + Ammonia (R05590, EC 3.5.1.4). Catalysed by amidase: nylA1 (C9F11_03355), nylA2 (C9F11_03880), nylA3 (C9F11_04205), aam2 (C9F11_26305), gatA2 (C9F11_34850), gatA4 (C9F11_38775), aam3 (C9F11_39530), amiE (C9F11_41665).

Name of this pathway: Aminobenzoate degradation - Streptomyces sp. YIM 121038
KEGG pathway styi00627
Class: Metabolism > Xenobiotics biodegradation and metabolism
